A KEGG organism pathway
Organism: Salmonella enterica subsp. enterica serovar Typhi CT18 (Prokaryotes > Bacteria > Enterobacteria > Salmonella)
Genes are placed on KEGG's reference pathway by orthology. The organism may not use every step.

[Genes]
- STY4866: aspartate racemase [K01779; EC 5.1.1.13]

This pathway is Nonribosomal peptide structures - Salmonella enterica subsp. enterica serovar Typhi CT18.
KEGG pathway sty01054
Class: Metabolism > Metabolism of terpenoids and polyketides
